Alanine, aspartate and glutamate metabolism in Nitratidesulfovibrio vulgaris str. Hildenborough
Subsystem of KBase model GCF_000195755.1, a genome-scale metabolic model of Nitratidesulfovibrio vulgaris str. Hildenborough. It holds 13 reactions and 25 genes.
The model file names no subsystems; reactions are grouped by the subsystem or pathway that their identifiers have in BiGG, VMH, KEGG or MetaCyc, so a group may be only a fragment of its pathway.

reaction | equation | compartment | EC | gene rule | PMID
L-Aspartic acid:oxygen oxidoreductase (deaminating) | H2O + O2 + L-Aspartate => NH3 + H2O2 + Oxaloacetate | cytosol | 1.4.3.16, 1.4.3.2 | DVU1809 and DVU3091 | -
L-Aspartate:2-oxoglutarate aminotransferase | 2-Oxoglutarate + L-Aspartate <=> L-Glutamate + Oxaloacetate | cytosol | 2.6.1.1 | DVU0030 and DVU0841 and DVU3223 and DVU0392 and DVU2953 | -
L-glutamine:D-fructose-6-phosphate isomerase (deaminating) | L-Glutamine + D-fructose-6-phosphate <=> L-Glutamate + D-Glucosamine phosphate | cytosol | 2.6.1.16 | DVU3156 | -
(S)-1-pyrroline-5-carboxylate:NAD+ oxidoreductase | 2 H2O + NAD + 1-Pyrroline-5-carboxylate <=> NADH + L-Glutamate + H+ | cytosol | 1.5.1.12 | DVU3319 | -
L-Glutamate:ammonia ligase (ADP-forming) | ATP + NH3 + L-Glutamate => ADP + Phosphate + L-Glutamine + H+ | cytosol | 6.3.1.2 | DVU1258 or DVU3392 | -
L-aspartate:L-glutamine amido-ligase (AMP-forming) | H2O + ATP + L-Aspartate + L-Glutamine => PPi + AMP + L-Glutamate + 2 H+ + L-Asparagine | cytosol | 6.3.5.4 | DVU3014 and DVUA0073 | -
L-Glutamate:NADP+ oxidoreductase (transaminating) | NADP + 2 L-Glutamate <=> NADPH + 2-Oxoglutarate + L-Glutamine + H+ | cytosol | 1.4.1.13 | DVU1772 and DVU1823 and DVU3291 and DVU0671 | -
L-Glutamine amidohydrolase | H2O + L-Glutamine => NH3 + L-Glutamate | cytosol | 3.5.1.2, 3.5.1.38, 6.3.5.4 | DVU1610 | -
L-Alanine:glyoxylate aminotransferase | L-Alanine + Glyoxalate <=> Pyruvate + Glycine | cytosol | 2.6.1.44 | DVU3121 | -
L-Alanine:NAD+ oxidoreductase (deaminating) | H2O + NAD + L-Alanine <=> NADH + NH3 + Pyruvate + H+ | cytosol | 1.4.1.1 | DVU0571 | -
L-Citrulline:L-aspartate ligase (AMP-forming) | ATP + L-Aspartate + Citrulline <=> PPi + AMP + 2 H+ + L-Argininosuccinate | cytosol | 6.3.4.5 | DVU1095 | -
2-(Nomega-L-arginino)succinate arginine-lyase (fumarate-forming) | L-Argininosuccinate <=> L-Arginine + Fumarate | cytosol | 4.3.2.1 | DVU1094 | -
L-Aspartate ammonia-lyase | L-Aspartate <=> NH3 + Fumarate | cytosol | 3.5.1.38, 4.3.1.1 | DVU1871 and DVU1766 and DVU0631 | -